Pathway: Metabolic pathways - Cystobacter fuscus (part 8 of 9)
KEGG pathway cfus01100
Organism: Cystobacter fuscus (Prokaryotes > Bacteria > Myxococcota > Cystobacter)
Projected from a reference pathway through KEGG orthologs, so not all of it need apply to this organism.

Further reactions:
- 3-Indoleacetonitrile <=> Indole-3-acetate. 3-Indoleacetonitrile + 2 H2O <=> Indole-3-acetate + Ammonia (R03093, EC 3.5.5.1). Catalysed by nitrilase: CYFUS_000174, CYFUS_005834, CYFUS_008412.
- L-Formylkynurenine <=> Formylanthranilate. L-Formylkynurenine + H2O <=> Formylanthranilate + L-Alanine (R03936, EC 3.7.1.3). Catalysed by kynureninase: CYFUS_000767.
- Formylanthranilate <=> Anthranilate. Formylanthranilate + H2O <=> Formate + Anthranilate (R00988, EC 3.5.1.9). Catalysed by arylformamidase: CYFUS_000072.
- Anthranilate <=> L-Kynurenine. L-Kynurenine + H2O <=> Anthranilate + L-Alanine (R00987, EC 3.7.1.3). Catalysed by kynureninase: CYFUS_000767.
- 3-Hydroxyanthranilate <=> Cinnavalininate. 2 3-Hydroxyanthranilate + 4 Oxygen <=> Cinnavalininate + 2 Superoxide + 2 Hydrogen peroxide + 2 H+ (R02670, EC 1.11.1.6). Catalysed by catalase: CYFUS_006980, CYFUS_007139, CYFUS_007996.
- Nicotinate D-ribonucleotide <=> Nicotinate. Nicotinate D-ribonucleotide + Diphosphate + ADP + Orthophosphate <=> Nicotinate + 5-Phospho-alpha-D-ribose 1-diphosphate + ATP + H2O + H+ (R01724, EC 6.3.4.21). Catalysed by nicotinate phosphoribosyltransferase: CYFUS_000598, CYFUS_007801.
- Nicotinate D-ribonucleotide <=> Deamino-NAD+. Deamino-NAD+ + H2O <=> AMP + Nicotinate D-ribonucleotide (R03004, EC 3.6.1.22, 3.6.1.9). Catalysed by NAD+ diphosphatase: CYFUS_000798; nucleoside triphosphate diphosphatase: CYFUS_003513.
- Nicotinate D-ribonucleotide <=> Nicotinate D-ribonucleoside. Nicotinate D-ribonucleotide + H2O <=> Nicotinate D-ribonucleoside + Orthophosphate (R03346, EC 3.1.3.5). Catalysed by 5'-nucleotidase: CYFUS_007112, CYFUS_008843, CYFUS_009233; 5'/3'-nucleotidase: CYFUS_004396; 5'-nucleotidase / UDP-sugar diphosphatase: CYFUS_003773, CYFUS_005349, CYFUS_005671, CYFUS_007142, CYFUS_009672.
- Nicotinate D-ribonucleoside <=> Nicotinate. Nicotinate D-ribonucleoside + Orthophosphate <=> Nicotinate + alpha-D-Ribose 1-phosphate + H+ (R02295, EC 2.4.2.1). Catalysed by purine-nucleoside phosphorylase: CYFUS_008212.
- NAD+ <=> NADP+. ATP + NAD+ <=> ADP + NADP+ (R00104, EC 2.7.1.23). Catalysed by NAD+ kinase: CYFUS_007144.
- NAD+ <=> NADP+. NADPH + NAD+ <=> NADP+ + NADH (R00112, EC 1.6.1.1). Catalysed by NAD(P) transhydrogenase: CYFUS_001279.
- NAD+ <=> Nicotinamide. NAD+ + Histone N6-acetyl-L-lysine + H2O <=> Nicotinamide + Histone-L-lysine + O-Acetyl-ADP-ribose + H+ (R10633, EC 2.3.1.286). Catalysed by NAD-dependent protein deacetylase/lipoamidase sirtuin 4: CYFUS_007507; NAD-dependent protein deacetylase/lipoamidase: CYFUS_007461.
- NAD+ <=> Nicotinamide. NAD+ + Protein N6-acetyl-L-lysine + H2O <=> Nicotinamide + Protein lysine + O-Acetyl-ADP-ribose + H+ (R10634, EC 2.3.1.286). Catalysed by NAD-dependent protein deacetylase/lipoamidase sirtuin 4: CYFUS_007507; NAD-dependent protein deacetylase/lipoamidase: CYFUS_007461.
- dGDP <=> dGTP. dGTP + Pyruvate <=> dGDP + Phosphoenolpyruvate (R01858, EC 2.7.1.40). Catalysed by pyruvate kinase: CYFUS_004536, CYFUS_008610.
- dGDP <=> dGMP. ATP + dGMP <=> ADP + dGDP (R02090, EC 2.7.4.8). Catalysed by guanylate kinase: CYFUS_003547.
- dCDP <=> dCMP. ATP + dCMP <=> ADP + dCDP (R01665, EC 2.7.4.25). Catalysed by CMP/dCMP kinase: CYFUS_003941.
- Links Enzyme N6-(lipoyl)lysine + 4-Methyl-2-oxopentanoate and [Dihydrolipoyllysine-residue (2-methylpropanoyl)transferase] S-(3-methylbutanoyl)dihydrolipoyllysine. 4-Methyl-2-oxopentanoate + Enzyme N6-(lipoyl)lysine <=> [Dihydrolipoyllysine-residue (2-methylpropanoyl)transferase] S-(3-methylbutanoyl)dihydrolipoyllysine + CO2 (R01702, EC 1.2.4.4). Catalysed by 2-oxoisovalerate dehydrogenase E1 component subunit alpha: CYFUS_005919; 2-oxoisovalerate dehydrogenase E1 component subunit beta: CYFUS_005920.
- (Alginate)n <=> Oligouronide with 4-deoxy-alpha-L-erythro-hex-4-enopyranuronosyl group (R03706, EC 4.2.2.3). Catalysed by poly(beta-D-mannuronate) lyase: CYFUS_004595.
- 1,4-beta-D-Mannan <=> D-Mannose. 1,4-beta-D-Mannan + (n-1) H2O <=> n D-Mannose (R01332, EC 3.2.1.78). Catalysed by mannan endo-1,4-beta-mannosidase: CYFUS_003189, CYFUS_007346.
- L-Alanine <=> Pyruvate. L-Alanine + NAD+ + H2O <=> Pyruvate + Ammonia + NADH + H+ (R00396, EC 1.4.1.1). Catalysed by alanine dehydrogenase: CYFUS_003844.
- L-Alanine <=> D-Alanine (R00401, EC 5.1.1.1). Catalysed by alanine racemase: CYFUS_000313.
- Formate <=> CO2. Formate + NAD+ <=> H+ + CO2 + NADH (R00519, EC 1.17.1.9). Catalysed by formate dehydrogenase iron-sulfur subunit: CYFUS_009733.
- 4-Guanidinobutanamide <=> 4-Guanidinobutanoate. 4-Guanidinobutanamide + H2O <=> 4-Guanidinobutanoate + Ammonia (R03180, EC 3.5.1.4). Catalysed by amidase: CYFUS_003197, CYFUS_003650, CYFUS_003846.
- L-Arginine <=> D-Arginine (R00567, EC 5.1.1.10). Catalysed by amino-acid racemase: CYFUS_009033.
- Indole <=> L-Tryptophan. L-Serine + Indole <=> L-Tryptophan + H2O (R00674, EC 4.2.1.20). Catalysed by tryptophan synthase alpha chain: CYFUS_008486; tryptophan synthase beta chain: CYFUS_008485; tryptophan synthase beta chain: CYFUS_001258, CYFUS_004693.
- Pyridoxal phosphate <=> Pyridoxamine phosphate. Pyridoxamine phosphate + H2O + Oxygen <=> Pyridoxal phosphate + Ammonia + Hydrogen peroxide (R00277, EC 1.4.3.5). Catalysed by pyridoxamine 5'-phosphate oxidase: CYFUS_001896.
- D-Gluconic acid <=> 6-Phospho-D-gluconate. ATP + D-Gluconic acid <=> ADP + 6-Phospho-D-gluconate (R01737, EC 2.7.1.12). Catalysed by gluconokinase: CYFUS_000871.
- O-Phospho-L-serine <=> L-Cysteine. O-Phospho-L-serine + Hydrogen sulfide <=> L-Cysteine + Orthophosphate (R07274, EC 2.5.1.47). Catalysed by cysteine synthase: CYFUS_000404, CYFUS_007387.
- O-Phospho-L-serine <=> S-Sulfo-L-cysteine. O-Phospho-L-serine + Thiosulfate <=> S-Sulfo-L-cysteine + Orthophosphate (R12092, EC 2.8.5.1). Catalysed by S-sulfo-L-cysteine synthase (3-phospho-L-serine-dependent): CYFUS_006579, CYFUS_006580.
- Thiamine <=> 5-(2-Hydroxyethyl)-4-methylthiazole. Thiamine + Pyridine <=> Heteropyrithiamine + 5-(2-Hydroxyethyl)-4-methylthiazole (R02863, EC 2.5.1.2). Catalysed by thiamine pyridinylase: CYFUS_003904.
- Tryptamine <=> Indole-3-acetaldehyde. Tryptamine + H2O + Oxygen <=> Indole-3-acetaldehyde + Ammonia + Hydrogen peroxide (R02173, EC 1.4.3.4). Catalysed by monoamine oxidase: CYFUS_003186.
- 3-Hydroxy-9,10-secoandrosta-1,3,5(10)-triene-9,17-dione <=> 3,4-Dihydroxy-9,10-secoandrosta-1,3,5(10)-triene-9,17-dione. 3-Hydroxy-9,10-secoandrosta-1,3,5(10)-triene-9,17-dione + Reduced FMN + Oxygen <=> 3,4-Dihydroxy-9,10-secoandrosta-1,3,5(10)-triene-9,17-dione + FMN + H2O (R09819, EC 1.14.14.12). Catalysed by 3-hydroxy-9,10-secoandrosta-1,3,5(10)-triene-9,17-dione monooxygenase: CYFUS_007628.
- Thymine <=> Thymidine. Thymidine + Orthophosphate <=> Thymine + 2-Deoxy-D-ribose 1-phosphate (R01570, EC 2.4.2.2). Catalysed by pyrimidine-nucleoside phosphorylase: CYFUS_007961.
- Thymidine <=> dTMP. ATP + Thymidine <=> ADP + dTMP (R01567, EC 2.7.1.21). Catalysed by thymidine kinase: CYFUS_006890.
- dTTP <=> dTMP. dTTP + H2O <=> dTMP + Diphosphate (R11323, EC 3.6.1.9, 3.6.1.-). Catalysed by nucleoside triphosphate diphosphatase: CYFUS_003513; nucleoside triphosphate pyrophosphatase: CYFUS_002981.
- Thymidine <=> dTMP. dTMP + H2O <=> Thymidine + Orthophosphate (R01569, EC 3.1.3.5). Catalysed by 5'-nucleotidase: CYFUS_007112, CYFUS_008843, CYFUS_009233; 5'/3'-nucleotidase: CYFUS_004396; 5'-nucleotidase / UDP-sugar diphosphatase: CYFUS_003773, CYFUS_005349, CYFUS_005671, CYFUS_007142, CYFUS_009672.
- 7,8-Diaminononanoate <=> 8-Amino-7-(carboxyamino)nonanoate. 7,8-Diaminononanoate + CO2 <=> 8-Amino-7-(carboxyamino)nonanoate (R12933, EC 6.3.3.3). Catalysed by dethiobiotin synthetase: CYFUS_001811.
- 3-Hydroxypimeloyl-CoA <=> 3-Oxopimeloyl-CoA. 3-Hydroxypimeloyl-CoA + NAD+ <=> 3-Oxopimeloyl-CoA + NADH + H+ (R05305, EC 1.1.1.35). Catalysed by 3-hydroxyacyl-CoA dehydrogenase / enoyl-CoA hydratase / 3-hydroxybutyryl-CoA epimerase: CYFUS_007160; 3-hydroxyacyl-CoA dehydrogenase: CYFUS_006964.
- 3-Oxopimeloyl-CoA <=> Glutaryl-CoA. 3-Oxopimeloyl-CoA + CoA <=> Glutaryl-CoA + Acetyl-CoA (R05586, EC 2.3.1.16). Catalysed by acetyl-CoA acyltransferase: CYFUS_006963, CYFUS_007161.
- Biotin <=> Biotinyl-5'-AMP. ATP + Biotin <=> Diphosphate + Biotinyl-5'-AMP (R01074, EC 6.3.4.15). Catalysed by BirA family transcriptional regulator, biotin operon repressor / biotin---[acetyl-CoA-carboxylase] ligase: CYFUS_003838.
- Biotinyl-5'-AMP <=> Holo-[carboxylase]. Biotinyl-5'-AMP + Apo-[carboxylase] <=> AMP + Holo-[carboxylase] (R05145, EC 6.3.4.15). Catalysed by BirA family transcriptional regulator, biotin operon repressor / biotin---[acetyl-CoA-carboxylase] ligase: CYFUS_003838.
- (S)-Ureidoglycolate <=> Urea. (S)-Ureidoglycolate <=> Glyoxylate + Urea (R00776, EC 4.3.2.3). Catalysed by ureidoglycolate lyase: CYFUS_000756.
- Urea <=> HCO3-. Urea + 2 H2O <=> HCO3- + 2 Ammonia (R13420, EC 3.5.1.5). Catalysed by urease subunit alpha: CYFUS_009076; urease subunit gamma/beta: CYFUS_009077.
- HCO3- <=> CO2. HCO3- + H+ <=> CO2 + H2O (R10092, EC 4.2.1.1). Catalysed by carbonic anhydrase: CYFUS_004648, CYFUS_004724; carbonic anhydrase: CYFUS_005066.
- alpha-Maltose 1-phosphate <=> Amylose. alpha-Maltose 1-phosphate + Amylose(n) <=> Orthophosphate + Amylose(n+2) (R09994, EC 2.4.99.16). Catalysed by starch synthase (maltosyl-transferring): CYFUS_005230.
- Starch <=> alpha-D-Glucose. Starch + H2O <=> D-Glucose + Starch (R01790, EC 3.2.1.3). Catalysed by glucoamylase: CYFUS_004342.
- Starch <=> Dextrin. Starch <=> Dextrin + Maltose (R02112, EC 3.2.1.1, 3.2.1.133). Catalysed by alpha-amylase: CYFUS_001925, CYFUS_003156, CYFUS_007684, CYFUS_009255; cyclomaltodextrinase / maltogenic alpha-amylase / neopullulanase: CYFUS_003100; maltose alpha-D-glucosyltransferase / alpha-amylase: CYFUS_005231.
- Cyclomaltodextrin <=> Maltodextrin. Cyclomaltodextrin + H2O <=> Maltodextrin (R03122, EC 3.2.1.54). Catalysed by cyclomaltodextrinase / maltogenic alpha-amylase / neopullulanase: CYFUS_003100.
- Maltodextrin <=> Maltose. Maltodextrin + H2O <=> Maltose (R11262, EC 3.2.1.1, 3.2.1.133). Catalysed by alpha-amylase: CYFUS_001925, CYFUS_003156, CYFUS_007684, CYFUS_009255; cyclomaltodextrinase / maltogenic alpha-amylase / neopullulanase: CYFUS_003100; maltose alpha-D-glucosyltransferase / alpha-amylase: CYFUS_005231.
- Maltose <=> D-Glucose. Maltose + H2O <=> 2 D-Glucose (R00028, EC 3.2.1.20). Catalysed by alpha-glucosidase: CYFUS_002200, CYFUS_002241, CYFUS_006206.
- Maltose <=> alpha,alpha-Trehalose (R01557, EC 5.4.99.16). Catalysed by maltose alpha-D-glucosyltransferase / alpha-amylase: CYFUS_005231.
- Maltose <=> D-Glucose. Amylose + n D-Glucose <=> n Maltose (R05196, EC 2.4.1.25). Catalysed by 4-alpha-glucanotransferase: CYFUS_000818, CYFUS_008900.
- Maltose <=> alpha-Maltose 1-phosphate. ATP + Maltose <=> ADP + alpha-Maltose 1-phosphate (R09945, EC 2.7.1.175). Catalysed by maltokinase: CYFUS_005232.
- S-Adenosyl-L-homocysteine <=> S-Inosyl-L-homocysteine. S-Adenosyl-L-homocysteine + H2O <=> S-Inosyl-L-homocysteine + Ammonia (R00193, EC 3.5.4.28). Catalysed by 5-methylthioadenosine/S-adenosylhomocysteine deaminase: CYFUS_001751, CYFUS_006930, CYFUS_007957, CYFUS_008922.
- 6-Pyruvoyltetrahydropterin <=> 6-Lactoyl-5,6,7,8-tetrahydropterin. 6-Lactoyl-5,6,7,8-tetrahydropterin + NADP+ <=> 6-Pyruvoyltetrahydropterin + NADPH + H+ (R04285, EC 1.1.1.184). Catalysed by carbonyl reductase 1: CYFUS_001424.
- 7,8-Dihydrobiopterin <=> Sepiapterin. 7,8-Dihydrobiopterin + NADP+ <=> Sepiapterin + NADPH + H+ (R02975, EC 1.1.1.184). Catalysed by carbonyl reductase 1: CYFUS_001424.
- 7,8-Dihydrobiopterin <=> Biopterin. 7,8-Dihydrobiopterin + NADP+ <=> Biopterin + NADPH + H+ (R12644, EC 1.5.1.33). Catalysed by pteridine reductase: CYFUS_008750.
- Tetrahydrobiopterin <=> Biopterin. Tetrahydrobiopterin + 2 NADP+ <=> Biopterin + 2 NADPH + 2 H+ (R01812, EC 1.5.1.33). Catalysed by pteridine reductase: CYFUS_008750.
- Tetrahydrobiopterin <=> 4a-Hydroxytetrahydrobiopterin. L-Phenylalanine + Tetrahydrobiopterin + Oxygen <=> L-Tyrosine + 4a-Hydroxytetrahydrobiopterin (R07211, EC 1.14.16.1). Catalysed by phenylalanine-4-hydroxylase: CYFUS_000327.
- 4a-Hydroxytetrahydrobiopterin <=> Dihydrobiopterin. 4a-Hydroxytetrahydrobiopterin <=> Dihydrobiopterin + H2O (R04734, EC 4.2.1.96). Catalysed by 4a-hydroxytetrahydrobiopterin dehydratase: CYFUS_009361.
- Tetrahydrobiopterin <=> 7,8-Dihydrobiopterin. Tetrahydrobiopterin + NADP+ <=> 7,8-Dihydrobiopterin + NADPH + H+ (R11765, EC 1.5.1.3, 1.5.1.33). Catalysed by dihydrofolate reductase: CYFUS_008291; pteridine reductase: CYFUS_008750.
- Naringenin <=> Naringenin 7-O-beta-D-glucoside. Naringenin 7-O-beta-D-glucoside + H2O <=> Naringenin + beta-D-Glucose (R13081, EC 3.2.1.21). Catalysed by beta-glucosidase: CYFUS_000250, CYFUS_002006, CYFUS_002363, CYFUS_002384, CYFUS_002761, CYFUS_004656; beta-glucosidase: CYFUS_005042, CYFUS_007543, CYFUS_008615, CYFUS_009534.
- Tyramine <=> 4-Hydroxyphenylacetaldehyde. Tyramine + H2O + Oxygen <=> 4-Hydroxyphenylacetaldehyde + Ammonia + Hydrogen peroxide (R02382, EC 1.4.3.21, 1.4.3.4). Catalysed by monoamine oxidase: CYFUS_003186; primary-amine oxidase: CYFUS_001282.
- 3,4-Dihydroanhydrorhodovibrin <=> 3',4'-Dihydrorhodovibrin. 3,4-Dihydroanhydrorhodovibrin + H2O <=> 3',4'-Dihydrorhodovibrin (R07528, EC 4.2.1.131). Catalysed by carotenoid 1,2-hydratase: CYFUS_001184.
- L-2,4-Diaminobutanoate <=> 1,3-Diaminopropane. L-2,4-Diaminobutanoate <=> 1,3-Diaminopropane + CO2 (R07650, EC 4.1.1.86). Catalysed by L-2,4-diaminobutyrate decarboxylase: CYFUS_009368.
- 1,3-Diaminopropane <=> 3-Aminopropanal. 1,3-Diaminopropane + Oxygen + H2O <=> 3-Aminopropanal + Ammonia + Hydrogen peroxide (R03139, EC 1.4.3.21). Catalysed by primary-amine oxidase: CYFUS_001282.
- (S)-4-Hydroxymandelonitrile <=> Dhurrin. Dhurrin + H2O <=> (S)-4-Hydroxymandelonitrile + beta-D-Glucose (R10035, EC 3.2.1.21). Catalysed by beta-glucosidase: CYFUS_000250, CYFUS_002006, CYFUS_002363, CYFUS_002384, CYFUS_002761, CYFUS_004656; beta-glucosidase: CYFUS_005042, CYFUS_007543, CYFUS_008615, CYFUS_009534.
- 3-Dehydrosphinganine <=> Oxidized ceramide. 3-Dehydrosphinganine + Acyl-CoA <=> Oxidized ceramide + CoA (R13552, EC 2.3.1.-). Catalysed by bacterial ceramide synthase: CYFUS_005140.
- Sphinganine 1-phosphate <=> Ethanolamine phosphate. Sphinganine 1-phosphate <=> Ethanolamine phosphate + Hexadecanal (R02464, EC 4.1.2.27). Catalysed by sphinganine-1-phosphate aldolase: CYFUS_004126, CYFUS_009104.
- Sphinganine <=> Dihydroceramide. Dihydroceramide + H2O <=> Fatty acid + Sphinganine (R06518, EC 3.5.1.23). Catalysed by neutral ceramidase: CYFUS_006363.
- Phytosphingosine <=> Phytoceramide. Phytoceramide + H2O <=> Fatty acid + Phytosphingosine (R06528, EC 3.5.1.23). Catalysed by neutral ceramidase: CYFUS_006363.
- N-Acylsphingosine <=> Glucosylceramide. Glucosylceramide + H2O <=> D-Glucose + N-Acylsphingosine (R01498, EC 3.2.1.45). Catalysed by glucosylceramidase: CYFUS_008072, CYFUS_009053.
- Reduced FMN <=> Dimethylbenzimidazole. Reduced FMN + Oxygen <=> Dimethylbenzimidazole + D-Erythrose 4-phosphate + H2O (R09083, EC 1.13.11.79). Catalysed by 5,6-dimethylbenzimidazole synthase: CYFUS_006244.
- L-Ribulose 5-phosphate <=> L-Ribulose. ATP + L-Ribulose <=> ADP + L-Ribulose 5-phosphate (R02439, EC 2.7.1.16). Catalysed by L-ribulokinase: CYFUS_004877.
- S-(Hydroxymethyl)glutathione <=> S-Formylglutathione. S-(Hydroxymethyl)glutathione + NAD+ <=> S-Formylglutathione + NADH + H+ (R06983, EC 1.1.1.284). Catalysed by S-(hydroxymethyl)glutathione dehydrogenase / alcohol dehydrogenase: CYFUS_001207.
- S-Formylglutathione <=> Formate. S-Formylglutathione + H2O <=> Formate + Glutathione (R00527, EC 3.1.2.12). Catalysed by S-formylglutathione hydrolase: CYFUS_001206.
- D-Galacturonate <=> D-Galactaro-1,5-lactone. D-Galacturonate + NAD+ <=> D-Galactaro-1,5-lactone + NADH + H+ (R10841, EC 1.1.1.203). Catalysed by uronate dehydrogenase: CYFUS_008668.
- Molybdoenzyme molybdenum cofactor <=> Cytidylyl molybdenum cofactor. Molybdoenzyme molybdenum cofactor + CTP <=> Cytidylyl molybdenum cofactor + Diphosphate (R11582, EC 2.7.7.76). Catalysed by molybdenum cofactor cytidylyltransferase: CYFUS_000215.
- Dopamine <=> 3,4-Dihydroxyphenylacetaldehyde. Dopamine + H2O + Oxygen <=> 3,4-Dihydroxyphenylacetaldehyde + Ammonia + Hydrogen peroxide (R04300, EC 1.4.3.21, 1.4.3.4). Catalysed by monoamine oxidase: CYFUS_003186; primary-amine oxidase: CYFUS_001282.
- 3-Methoxytyramine <=> 3-Methoxy-4-hydroxyphenylacetaldehyde. 3-Methoxytyramine + H2O + Oxygen <=> 3-Methoxy-4-hydroxyphenylacetaldehyde + Hydrogen peroxide + Ammonia (R04890, EC 1.4.3.4). Catalysed by monoamine oxidase: CYFUS_003186.
- gamma-L-Glutamyl-L-cysteine <=> 5-Oxoproline + L-Cysteine (R02743, EC 4.3.2.9). Catalysed by gamma-glutamylcyclotransferase: CYFUS_005304.
- 5-Oxoproline <=> L-Glutamate. ATP + 5-Oxoproline + 2 H2O <=> ADP + Orthophosphate + L-Glutamate (R00251, EC 3.5.2.9). Catalysed by 5-oxoprolinase (ATP-hydrolysing) subunit A: CYFUS_009687; 5-oxoprolinase (ATP-hydrolysing) subunit C: CYFUS_009686.
- Propanoate <=> Propanoyl-CoA. ATP + Propanoate + CoA <=> AMP + Diphosphate + Propanoyl-CoA (R00925, EC 6.2.1.1). Catalysed by acetyl-CoA synthetase: CYFUS_001210, CYFUS_002855.
- Propanoate <=> Propanoyl phosphate. ATP + Propanoate <=> ADP + Propanoyl phosphate (R01353, EC 2.7.2.1). Catalysed by acetate kinase: CYFUS_006094.
- D-Tagatose 6-phosphate <=> D-Tagatose 1,6-bisphosphate. D-Tagatose 6-phosphate + ATP <=> D-Tagatose 1,6-bisphosphate + ADP (R03236, EC 2.7.1.11). Catalysed by ATP-dependent phosphofructokinase / diphosphate-dependent phosphofructokinase: CYFUS_001759, CYFUS_008786.
- myo-Inositol 4-phosphate <=> myo-Inositol. myo-Inositol 4-phosphate + H2O <=> myo-Inositol + Orthophosphate (R01186, EC 3.1.3.25). Catalysed by myo-inositol-1(or 4)-monophosphatase: CYFUS_002426, CYFUS_002581.
- 4-Aminobutyraldehyde <=> 4-Aminobutanoate. 4-Aminobutyraldehyde + NADP+ + H2O <=> 4-Aminobutanoate + NADPH + H+ (R01986, EC 1.2.1.3). Catalysed by aldehyde dehydrogenase (NAD+): CYFUS_000874, CYFUS_003329.
- 4-Aminobutyraldehyde <=> 4-Aminobutanoate. 4-Aminobutyraldehyde + NAD+ + H2O <=> 4-Aminobutanoate + NADH + H+ (R02549, EC 1.2.1.3). Catalysed by aldehyde dehydrogenase (NAD+): CYFUS_000874, CYFUS_003329.
- N-Methylputrescine <=> 1-Methylpyrrolinium. N-Methylputrescine + Oxygen + H+ <=> 1-Methylpyrrolinium + Hydrogen peroxide + Ammonia (R04027, EC 1.4.3.21). Catalysed by primary-amine oxidase: CYFUS_001282.
- 5-Hydroxy-N-formylkynurenine <=> 5-Hydroxykynurenine. 5-Hydroxy-N-formylkynurenine + H2O <=> 5-Hydroxykynurenine + Formate (R04911, EC 3.5.1.9). Catalysed by arylformamidase: CYFUS_000072.
- L-Noradrenaline <=> 3,4-Dihydroxymandelaldehyde. L-Noradrenaline + H2O + Oxygen <=> 3,4-Dihydroxymandelaldehyde + Ammonia + Hydrogen peroxide (R02532, EC 1.4.3.4). Catalysed by monoamine oxidase: CYFUS_003186.
- 3,4-Dihydroxymandelaldehyde <=> L-Adrenaline. L-Adrenaline + H2O + Oxygen <=> 3,4-Dihydroxymandelaldehyde + Methylamine + Hydrogen peroxide (R02919, EC 1.4.3.4). Catalysed by monoamine oxidase: CYFUS_003186.
- L-Metanephrine <=> 3-Methoxy-4-hydroxyphenylglycolaldehyde. L-Metanephrine + H2O + Oxygen <=> 3-Methoxy-4-hydroxyphenylglycolaldehyde + Hydrogen peroxide + Methylamine (R04894, EC 1.4.3.4). Catalysed by monoamine oxidase: CYFUS_003186.
- 3,4-Dihydroxymandelaldehyde <=> 3,4-Dihydroxyphenylethyleneglycol. 3,4-Dihydroxyphenylethyleneglycol + NAD+ <=> 3,4-Dihydroxymandelaldehyde + NADH + H+ (R04880, EC 1.1.1.1). Catalysed by S-(hydroxymethyl)glutathione dehydrogenase / alcohol dehydrogenase: CYFUS_001207; alcohol dehydrogenase, propanol-preferring: CYFUS_005941, CYFUS_007213.
- L-Normetanephrine <=> 3-Methoxy-4-hydroxyphenylglycolaldehyde. L-Normetanephrine + H2O + Oxygen <=> 3-Methoxy-4-hydroxyphenylglycolaldehyde + Ammonia + Hydrogen peroxide (R04893, EC 1.4.3.4). Catalysed by monoamine oxidase: CYFUS_003186.
- L-Glutamate 5-semialdehyde <=> L-Glutamate. L-Glutamate 5-semialdehyde + NAD+ + H2O <=> L-Glutamate + NADH + H+ (R00245, EC 1.2.1.88). Catalysed by 1-pyrroline-5-carboxylate dehydrogenase: CYFUS_008208.
- 3'-Phosphoadenylyl sulfate <=> Adenylyl sulfate. 3'-Phosphoadenylyl sulfate + H2O <=> Adenylyl sulfate + Orthophosphate (R00508, EC 3.1.3.7). Catalysed by 3'(2'), 5'-bisphosphate nucleotidase: CYFUS_005737.
- D-Galactose <=> D-Tagatose (R13545, EC 5.3.1.4). Catalysed by L-arabinose isomerase: CYFUS_004876.
- Lactose <=> alpha-D-Glucose + D-Galactose. Lactose + H2O <=> alpha-D-Glucose + D-Galactose (R01678, EC 3.2.1.23). Catalysed by beta-galactosidase: CYFUS_001907.
- 1-Alkyl-2-acylglycerol <=> 1-Alkyl-2-acylglycerophosphoethanolamine. CDP-ethanolamine + 1-Alkyl-2-acylglycerol <=> CMP + 1-Alkyl-2-acylglycerophosphoethanolamine (R06364, EC 2.7.8.1). Catalysed by ethanolaminephosphotransferase: CYFUS_007546.
- sn-Glycerol 3-phosphate <=> Glycerone phosphate. sn-Glycerol 3-phosphate + NAD+ <=> Glycerone phosphate + NADH + H+ (R00842, EC 1.1.1.94). Catalysed by glycerol-3-phosphate dehydrogenase (NAD(P)+): CYFUS_001945.
- sn-Glycerol 3-phosphate <=> Glycerone phosphate. sn-Glycerol 3-phosphate + NADP+ <=> Glycerone phosphate + NADPH + H+ (R00844, EC 1.1.1.94). Catalysed by glycerol-3-phosphate dehydrogenase (NAD(P)+): CYFUS_001945.
- sn-Glycerol 3-phosphate <=> Glycerol. ATP + Glycerol <=> ADP + sn-Glycerol 3-phosphate (R00847, EC 2.7.1.30). Catalysed by glycerol kinase: CYFUS_009360.
- sn-Glycerol 3-phosphate <=> Glycerone phosphate. sn-Glycerol 3-phosphate + FAD <=> Glycerone phosphate + FADH2 (R00848, EC 1.1.5.3). Catalysed by glycerol-3-phosphate dehydrogenase: CYFUS_000340.
- sn-Glycerol 3-phosphate <=> 1-Acyl-sn-glycerol 3-phosphate. Acyl phosphate + sn-Glycerol 3-phosphate <=> 1-Acyl-sn-glycerol 3-phosphate + Orthophosphate (R12241, EC 2.3.1.275). Catalysed by acyl phosphate:glycerol-3-phosphate acyltransferase: CYFUS_002138.
- 1,2-Diacyl-sn-glycerol <=> Phosphatidate. ATP + 1,2-Diacyl-sn-glycerol <=> ADP + Phosphatidate (R02240, EC 2.7.1.107). Catalysed by diacylglycerol kinase (ATP): CYFUS_003362; diacylglycerol kinase (ATP): CYFUS_009307.
- N-Acetyl-D-glucosamine 6-phosphate <=> D-Glucosamine 6-phosphate. N-Acetyl-D-glucosamine 6-phosphate + H2O <=> D-Glucosamine 6-phosphate + Acetate (R02059, EC 3.5.1.25). Catalysed by N-acetylglucosamine-6-phosphate deacetylase: CYFUS_001049.
- N-Acetyl-D-glucosamine 6-phosphate <=> N-Acetylmuramic acid 6-phosphate. (R)-Lactate + N-Acetyl-D-glucosamine 6-phosphate <=> N-Acetylmuramic acid 6-phosphate + H2O (R08555, EC 4.2.1.126). Catalysed by N-acetylmuramic acid 6-phosphate etherase: CYFUS_001052, CYFUS_003225.
- 3-(Methylthio)propanoate <=> 1,2-Dihydroxy-5-(methylthio)pent-1-en-3-one. 1,2-Dihydroxy-5-(methylthio)pent-1-en-3-one + Oxygen <=> 3-(Methylthio)propanoate + Formate + CO (R07363, EC 1.13.11.53). Catalysed by 1,2-dihydroxy-3-keto-5-methylthiopentene dioxygenase: CYFUS_000592.
- Globotriaosylceramide <=> Globoside. H2O + Globoside <=> N-Acetyl-D-galactosamine + Globotriaosylceramide (R05963, EC 3.2.1.52). Catalysed by hexosaminidase: CYFUS_001055.
- GM3 <=> GM2. GM2 + H2O <=> GM3 + N-Acetyl-D-galactosamine (R06004, EC 3.2.1.52). Catalysed by hexosaminidase: CYFUS_001055.
- Pectate <=> 4-(4-Deoxy-alpha-D-gluc-4-enuronosyl)-D-galacturonate. Pectate <=> 4-(4-Deoxy-alpha-D-gluc-4-enuronosyl)-D-galacturonate + Pectate (R02361, EC 4.2.2.2). Catalysed by pectate lyase: CYFUS_007632, CYFUS_008663, CYFUS_009082.
- CDP-diacylglycerol <=> Phosphatidylglycerophosphate. CDP-diacylglycerol + sn-Glycerol 3-phosphate <=> CMP + Phosphatidylglycerophosphate (R01801, EC 2.7.8.5). Catalysed by CDP-diacylglycerol---glycerol-3-phosphate 3-phosphatidyltransferase: CYFUS_006023, CYFUS_009478.
- Cardiolipin <=> Phosphatidylglycerol. 2 Phosphatidylglycerol <=> Cardiolipin + Glycerol (R07390, EC 2.7.8.-). Catalysed by cardiolipin synthase A/B: CYFUS_000149, CYFUS_001955, CYFUS_002692, CYFUS_008837, CYFUS_009732.
- D-Glucose 6-phosphate <=> D-Glucose. ATP + D-Glucose <=> ADP + D-Glucose 6-phosphate (R00299, EC 2.7.1.2). Catalysed by glucokinase: CYFUS_008995.
- D-Glucose 6-phosphate <=> D-Fructose 6-phosphate (R00771, EC 5.3.1.9). Catalysed by glucose-6-phosphate isomerase: CYFUS_000769.
- Lactosylceramide <=> Glucosylceramide. Lactosylceramide + H2O <=> Glucosylceramide + D-Galactose (R03355, EC 3.2.1.23). Catalysed by beta-galactosidase: CYFUS_001907.
- Lactosylceramide sulfate <=> Gangliotriaosylceramide-II3 sulfate. Gangliotriaosylceramide-II3 sulfate + H2O <=> Lactosylceramide sulfate + N-Acetyl-D-galactosamine (R12963, EC 3.2.1.52). Catalysed by hexosaminidase: CYFUS_001055.
- Glutathione <=> Cys-Gly. Glutathione + H2O <=> Cys-Gly + L-Glutamate (R00494, EC 3.4.19.13). Catalysed by gamma-glutamyltranspeptidase / glutathione hydrolase: CYFUS_002027, CYFUS_005780.
- Cys-Gly <=> Glycine + L-Cysteine. Cys-Gly + H2O <=> L-Cysteine + Glycine (R00899, EC 3.4.11.1). Catalysed by leucyl aminopeptidase: CYFUS_006772.
- Glutathione <=> (5-L-Glutamyl)-L-amino acid. Glutathione + L-Amino acid <=> Cys-Gly + (5-L-Glutamyl)-L-amino acid (R01262, EC 2.3.2.2). Catalysed by gamma-glutamyltranspeptidase / glutathione hydrolase: CYFUS_002027, CYFUS_005780.
- (5-L-Glutamyl)-L-amino acid <=> 5-Oxoproline. (5-L-Glutamyl)-L-amino acid <=> 5-Oxoproline + L-Amino acid (R03749, EC 4.3.2.9). Catalysed by gamma-glutamylcyclotransferase: CYFUS_005304.
- Glutathione <=> R-S-Glutathione. RX + Glutathione <=> Halide + R-S-Glutathione (R03522, EC 2.5.1.18). Catalysed by glutathione S-transferase: CYFUS_001167, CYFUS_001367, CYFUS_001778, CYFUS_002320, CYFUS_002456, CYFUS_003171, CYFUS_003996, CYFUS_004598, CYFUS_004688, CYFUS_004926, CYFUS_005325, CYFUS_005959, CYFUS_006192, CYFUS_007086, CYFUS_007671, CYFUS_008590, CYFUS_009823.
- R-S-Glutathione <=> R-S-Cysteinylglycine. R-S-Glutathione + H2O <=> R-S-Cysteinylglycine + L-Glutamate (R03916, EC 2.3.2.2). Catalysed by gamma-glutamyltranspeptidase / glutathione hydrolase: CYFUS_002027, CYFUS_005780.
- R-S-Cysteinylglycine <=> S-Substituted L-cysteine. R-S-Cysteinylglycine + H2O <=> S-Substituted L-cysteine + Glycine (R04951, EC 3.4.11.1). Catalysed by leucyl aminopeptidase: CYFUS_006772.
- Glutathione disulfide <=> Glutathione. 2 Glutathione + NADP+ <=> Glutathione disulfide + NADPH + H+ (R00115, EC 1.8.1.7). Catalysed by glutathione reductase (NADPH): CYFUS_009724.
- Glutathione <=> 5-Oxoproline + Cys-Gly. Glutathione <=> Cys-Gly + 5-Oxoproline (R11861, EC 4.3.2.7). Catalysed by glutathione-specific gamma-glutamylcyclotransferase: CYFUS_008160.
- Glutathione disulfide <=> Glutathione. Hydrogen peroxide + 2 Glutathione <=> Glutathione disulfide + 2 H2O (R00274, EC 1.11.1.9). Catalysed by glutathione peroxidase: CYFUS_009299.
- Glutathione disulfide <=> Glutathione. 2 Glutathione + ROOH <=> Glutathione disulfide + H2O + ROH (R12578, EC 1.11.1.27). Catalysed by glutaredoxin/glutathione-dependent peroxiredoxin: CYFUS_005840.
- L-Fuculose 1-phosphate <=> Glycerone phosphate. L-Fuculose 1-phosphate <=> Glycerone phosphate + (S)-Lactaldehyde (R02262, EC 4.1.2.17). Catalysed by L-fuculose-phosphate aldolase: CYFUS_009703.
- L-Fucose <=> L-Fucono-1,5-lactone. L-Fucose + NAD+ <=> L-Fucono-1,5-lactone + NADH + H+ (R08926, EC 1.1.1.122). Catalysed by D-threo-aldose 1-dehydrogenase: CYFUS_003334, CYFUS_009769.
- Nitroalkane <=> Nitrite. Ethylnitronate + Oxygen + Reduced FMN <=> Acetaldehyde + Nitrite + FMN + H2O (R00025, EC 1.13.12.16). Catalysed by nitronate monooxygenase: CYFUS_009869.
- Peptide <=> L-Proline. Peptide + H2O <=> L-Proline + Peptide (R00135, EC 3.4.11.5). Catalysed by proline iminopeptidase: CYFUS_002834, CYFUS_006423, CYFUS_008844.
- L-Asparagine <=> L-Aspartate. L-Asparagine + H2O <=> L-Aspartate + Ammonia (R00485, EC 3.5.1.1). Catalysed by L-asparaginase: CYFUS_007055; L-asparaginase / beta-aspartyl-peptidase: CYFUS_000448.
- Nitrile <=> Ammonia. Nitrile + 2 H2O <=> Carboxylate + Ammonia (R00540, EC 3.5.5.1). Catalysed by nitrilase: CYFUS_000174, CYFUS_005834, CYFUS_008412.
- L-Asparagine <=> L-Aspartate. ATP + L-Aspartate + L-Glutamine + H2O <=> AMP + Diphosphate + L-Asparagine + L-Glutamate (R00578, EC 6.3.5.4). Catalysed by asparagine synthase (glutamine-hydrolysing): CYFUS_000192, CYFUS_001400, CYFUS_005572, CYFUS_007242, CYFUS_007657.
- ITP <=> IDP. ITP + H2O <=> IDP + Orthophosphate (R00719, EC 3.6.1.73). Catalysed by inosine/xanthosine triphosphatase: CYFUS_002824.
- ITP <=> IMP. ITP + H2O <=> IMP + Diphosphate (R00720, EC 3.6.1.66). Catalysed by XTP/dITP diphosphohydrolase: CYFUS_007306; nucleoside triphosphate diphosphatase: CYFUS_003513.
- ITP <=> IDP. ATP + IDP <=> ADP + ITP (R00722, EC 2.7.4.6). Catalysed by nucleoside-diphosphate kinase: CYFUS_004562.
- Ethanol <=> Acetaldehyde. Ethanol + NADP+ <=> Acetaldehyde + NADPH + H+ (R00746, EC 1.1.1.2). Catalysed by alcohol dehydrogenase (NADP+): CYFUS_005899, CYFUS_009167.
- Ethanol <=> Acetaldehyde. Ethanol + NAD+ <=> Acetaldehyde + NADH + H+ (R00754, EC 1.1.1.1). Catalysed by S-(hydroxymethyl)glutathione dehydrogenase / alcohol dehydrogenase: CYFUS_001207; alcohol dehydrogenase, propanol-preferring: CYFUS_005941, CYFUS_007213; alcohol / (R,R)-butanediol / aldehyde dehydrogenase: CYFUS_002669.
- Mannitol <=> D-Fructose. Mannitol + NAD+ <=> D-Fructose + NADH + H+ (R00868, EC 1.1.1.67). Catalysed by mannitol 2-dehydrogenase: CYFUS_003635.
- Dolichyl phosphate D-mannose <=> GDP-mannose + Dolichyl phosphate. GDP-mannose + Dolichyl phosphate <=> GDP + Dolichyl phosphate D-mannose (R01009, EC 2.4.1.83). Catalysed by dolichol-phosphate mannosyltransferase: CYFUS_003534, CYFUS_003877.
- ADP-ribose <=> D-Ribose 5-phosphate. ADP-ribose + H2O <=> AMP + D-Ribose 5-phosphate (R01054, EC 3.6.1.13, 3.6.1.-). Catalysed by ADP-ribose diphosphatase: CYFUS_003007, CYFUS_007350, CYFUS_008118.
- O-Acetyl-L-homoserine <=> L-Homocysteine. O-Acetyl-L-homoserine + Hydrogen sulfide <=> L-Homocysteine + Acetate (R01287, EC 2.5.1.49). Catalysed by O-acetylhomoserine (thiol)-lyase: CYFUS_008214.
- Acyl-[acyl-carrier protein] <=> trans-2,3-Dehydroacyl-[acyl-carrier protein]. Acyl-[acyl-carrier protein] + NADP+ <=> trans-2,3-Dehydroacyl-[acyl-carrier protein] + NADPH + H+ (R01404, EC 1.3.1.104). Catalysed by enoyl-[acyl-carrier protein] reductase III: CYFUS_001265.
- 1,4-beta-D-Xylan <=> D-Xylose. D-Xylose + 1,4-beta-D-Xylan <=> 1,4-beta-D-Xylan + H2O (R01433, EC 3.2.1.37). Catalysed by xylan 1,4-beta-xylosidase: CYFUS_006915.
- D-Xylose <=> D-Xylulose (R01432, EC 5.3.1.5). Catalysed by xylose isomerase: CYFUS_004105.
- Cob(I)alamin <=> Cobamide coenzyme. ATP + Cob(I)alamin <=> Triphosphate + Cobamide coenzyme (R01492, EC 2.5.1.17). Catalysed by cob(I)alamin adenosyltransferase: CYFUS_008289; cob(I)alamin adenosyltransferase: CYFUS_006229.
